L-threonine degradation I in an organism or community that the file does not name
Subsystem of SRR22360818_bin.16 (ParkinsonLab/Chicken_microbiome), a genome-scale metabolic model of an organism or community that the file does not name. It holds 3 reactions and 2 genes.

- L-Serine → NH3 + Pyruvate in the cytosol. L-serine ammonia-lyase (EC 4.3.1.19, 4.2.1.16), encoded by k141_8349_5964_4789.
- L-Threonine → NH3 + 2-Oxobutyrate in the cytosol. L-threonine ammonia-lyase (2-oxobutanoate-forming) (EC 4.3.1.19, 4.2.1.16), encoded by k141_8349_5964_4789.
- H+ + ATP + Isobutyrate ⇌ ADP + 2-Methylpropionyl phosphate in the cytosol. ATP:branched-chain-fatty-acid 1-phosphotransferase (EC 2.7.2.7, 2.7.2.1, 2.7.2.15, 2.7.2.14), encoded by k141_2239_6095_5040.